Nitrogen metabolism in Staphylococcus aureus subsp. aureus 11819-97
Subsystem of 1123523.3 (emmamglass/PATHGENN), a genome-scale metabolic model of Staphylococcus aureus subsp. aureus 11819-97. It holds 4 reactions and 11 genes.
The model file names no subsystems; reactions are grouped by the subsystem or pathway that their identifiers have in BiGG, VMH, KEGG or MetaCyc, so a group may be only a fragment of its pathway.
Identifiers like mfs:MFS40622_1279 are KEGG genes, often of other species, which seem to stand in for this genome's matching genes.

- N2 + 8 Reducedferredoxin + 16 H2O + 16 ATP <=> 2 NH3 + 8 Oxidizedferredoxin + H2 + 16 ADP + 16 Phosphate + 6 H+ in the cytosol. reduced ferredoxin:dinitrogen oxidoreductase (ATP-hydrolysing) (EC 1.18.6.1), encoded by mfs:MFS40622_1279.
- Carbamate + ATP <=> Carbamoylphosphate + ADP in the cytosol. ATP:carbamate phosphotransferase (EC 2.7.2.2), encoded by suz:MS7_1125 or haxi:HAALTHF_04080n or sau:SA1045 or suz:MS7_1160 or sad:SAAV_2701.
- Ethylnitronate + O2 + H+ + FMNH2 <=> H2O + FMN + Acetaldehyde + Nitrite in the cytosol. ethylnitronate:oxygen 2-oxidoreductase (nitrite-forming) (EC 1.13.12.16), encoded by suz:MS7_0876.
- Nitrite + 3 NADH + 4 H+ => NH4OH + H2O + 3 NAD in the cytosol. ammonium-hydroxide:NADP+ oxidoreductase (EC 1.7.1.4), encoded by suz:MS7_2415 or tma:TM0754 or sam:MW2321 or psyt:DSAG12_01131.